A KEGG organism pathway
Organism: Erythrobacter sp. JK5 (Prokaryotes > Bacteria > Alphaproteobacteria > Erythrobacter)
Genes are placed on KEGG's reference pathway by orthology. The organism may not use every step.

[Reactions]
- di-trans,poly-cis-Undecaprenyl diphosphate => di-trans,poly-cis-Undecaprenyl phosphate. di-trans,poly-cis-Undecaprenyl diphosphate + H2O <=> di-trans,poly-cis-Undecaprenyl phosphate + Orthophosphate (R05627, EC 3.6.1.27). Catalysed by undecaprenyl-diphosphatase: KDC96_12005.
- N-Acetyl-alpha-D-glucosaminyl-diphospho-ditrans,octacis-undecaprenol + UDP-N-acetyl-D-mannosamine => N-Acetyl-beta-D-mannosaminyl-(1->4)-N-acetyl-alpha-D-glucosaminyl-diphospho-ditrans,octacis-undecaprenol. UDP-N-acetyl-D-mannosamine + N-Acetyl-alpha-D-glucosaminyl-diphospho-ditrans,octacis-undecaprenol <=> N-Acetyl-beta-D-mannosaminyl-(1->4)-N-acetyl-alpha-D-glucosaminyl-diphospho-ditrans,octacis-undecaprenol + UDP (R06129, EC 2.4.1.187). Catalysed by N-acetylglucosaminyldiphosphoundecaprenol N-acetyl-beta-D-mannosaminyltransferase: KDC96_13280.

This pathway is Teichoic acid biosynthesis - Erythrobacter sp. JK5.
KEGG pathway eryt00552
Class: Metabolism > Glycan biosynthesis and metabolism
